AGORA2 Campylobacter jejuni subsp jejuni 04197: Fructose and mannose metabolism
Organism: Campylobacter jejuni subsp jejuni 04197
5 reactions and 6 genes.

1. D-Fructose 1-Phosphate D-Glyceraldehyde-3-Phosphate-Lyase, EC 4.1.2.13
   D-Fructose 1-phosphate ⇌ Dihydroxyacetone phosphate + D-Glyceraldehyde  (cytosol)
   Genes: CJMHH4_RS07225
   Rhea 30854; KEGG R02568; MetaNetX MNXR99460

2. Triokinase, EC 2.7.1.28
   ATP + D-Glyceraldehyde → ADP + Glyceraldehyde 3-phosphate + proton  (cytosol)
   Genes: CJMHH4_RS03890
   KEGG R01059; MetaNetX MNXR104940

3. GDP-L-Fucose Synthase, EC 1.1.1.271
   GDP-4-dehydro-6-deoxy-alpha-D-mannose(2-) + proton + Nicotinamide adenine dinucleotide phosphate - reduced → GDP-L-fucose(2-) + Nicotinamide adenine dinucleotide phosphate  (cytosol)
   Genes: CJMHH4_RS09200
   Rhea 18888; KEGG R05692; MetaNetX MNXR100108

4. Phosphomannomutase, EC 5.4.2.8
   D-Mannose 1-phosphate ⇌ D-Mannose 6-phosphate  (cytosol)
   Genes: CJMHH4_RS06360
   Rhea 11143; KEGG R01818; MetaNetX MNXR101729

5. xylose isomerase, EC 5.3.1.5
   D-glucose ⇌ D-Fructose  (cytosol)
   Genes: CJMHH4_RS05965 or WP_002855462.1
   MetaNetX MNXR93649